Arginine and proline metabolism - Bifidobacterium breve NCFB 2258
KEGG pathway bbrn00330
Organism: Bifidobacterium breve NCFB 2258 (Prokaryotes > Bacteria > Actinomycetota > Bifidobacterium)
Projected from a reference pathway through KEGG orthologs, so not all of it need apply to this organism.
Class: Metabolism > Amino acid metabolism

## Proline biosynthesis, glutamate => proline (module M00015, complete in this genome)
1) L-Glutamate => L-Glutamyl 5-phosphate. ATP + L-Glutamate <=> ADP + L-Glutamyl 5-phosphate (R00239, EC 2.7.2.11). Catalysed by glutamate 5-kinase: B2258_1753.
2) L-Glutamyl 5-phosphate => L-Glutamate 5-semialdehyde. L-Glutamate 5-semialdehyde + Orthophosphate + NADP+ <=> L-Glutamyl 5-phosphate + NADPH + H+ (R03313, EC 1.2.1.41). Catalysed by glutamate-5-semialdehyde dehydrogenase: B2258_0686.
3) L-Glutamate 5-semialdehyde <=> (S)-1-Pyrroline-5-carboxylate. L-Glutamate 5-semialdehyde <=> (S)-1-Pyrroline-5-carboxylate + H2O (R03314). Non-enzymatic.
4) (S)-1-Pyrroline-5-carboxylate <=> L-Proline. L-Proline + NADP+ <=> (S)-1-Pyrroline-5-carboxylate + NADPH + H+ (R01251, EC 1.5.1.2). Catalysed by pyrroline-5-carboxylate reductase: B2258_0785.

## Further reactions
- N4-Acetylaminobutanal => 4-Acetamidobutanoate. N4-Acetylaminobutanal + NAD+ + H2O <=> 4-Acetamidobutanoate + NADH + H+ (R05050, EC 1.2.1.3). Catalysed by aldehyde dehydrogenase (NAD+): B2258_0537.
- (S)-1-Pyrroline-5-carboxylate <=> L-Proline. L-Proline + NAD+ <=> (S)-1-Pyrroline-5-carboxylate + NADH + H+ (R01248, EC 1.5.1.2). Catalysed by pyrroline-5-carboxylate reductase: B2258_0785.
- 4-Aminobutyraldehyde => 4-Aminobutanoate. 4-Aminobutyraldehyde + NADP+ + H2O <=> 4-Aminobutanoate + NADPH + H+ (R01986, EC 1.2.1.3). Catalysed by aldehyde dehydrogenase (NAD+): B2258_0537.
- 4-Aminobutyraldehyde => 4-Aminobutanoate. 4-Aminobutyraldehyde + NAD+ + H2O <=> 4-Aminobutanoate + NADH + H+ (R02549, EC 1.2.1.3). Catalysed by aldehyde dehydrogenase (NAD+): B2258_0537.
- Creatinine <=> Creatine. Creatinine + H2O <=> Creatine (R01884, EC 3.5.2.10). Catalysed by creatinine amidohydrolase: B2258_1327.
- Creatinine => N-Methylhydantoin. Creatinine + H2O <=> N-Methylhydantoin + Ammonia (R02922, EC 3.5.4.21). Catalysed by cytosine/creatinine deaminase: B2258_1331.
- L-1-Pyrroline-3-hydroxy-5-carboxylate => Hydroxyproline. Hydroxyproline + NAD+ <=> L-1-Pyrroline-3-hydroxy-5-carboxylate + NADH + H+ (R03291, EC 1.5.1.2). Catalysed by pyrroline-5-carboxylate reductase: B2258_0785.
- L-1-Pyrroline-3-hydroxy-5-carboxylate => Hydroxyproline. Hydroxyproline + NADP+ <=> L-1-Pyrroline-3-hydroxy-5-carboxylate + NADPH + H+ (R03293, EC 1.5.1.2). Catalysed by pyrroline-5-carboxylate reductase: B2258_0785.
- L-erythro-4-Hydroxyglutamate => (4R)-4-Hydroxy-2-oxoglutarate. L-erythro-4-Hydroxyglutamate + 2-Oxoglutarate <=> (4R)-4-Hydroxy-2-oxoglutarate + L-Glutamate (R05052, EC 2.6.1.1). Catalysed by aspartate aminotransferase: B2258_1751; aspartate aminotransferase: B2258_0953.

## Modules complete in this genome
- Proline biosynthesis, glutamate => proline (M00015)
